Linoleic acid metabolism in Yersinia pestis bv. Antiqua (strain Angola)
Subsystem of Path2Models BMID000000141610, a genome-scale metabolic model of Yersinia pestis bv. Antiqua (strain Angola). It holds 1 reaction and 1 gene.
The model assigns no subsystems; reactions are grouped by the KEGG pathway of their KEGG reaction, so a group may be only a fragment of its pathway. Arrows are two-way because the pipeline did not curate directions.

reaction | equation | compartment | EC | gene rule | PMID
MNXR48787_i: Phosphatidylcholine 2-acylhydrolase | linoleate + 1-acylglycerophosphocholine ⇌ a 1,2-diacyl-sn-glycero-3-phosphocholine + H2O | intracellular | 3.1.1.4 | YpAngola_A0554 | -